Chlorocyclohexane and chlorobenzene degradation in an organism or community that the file does not name
Subsystem of Model Exported from COBRA Toolbox (emilpaulitz/PCM), a genome-scale metabolic model of an organism or community that the file does not name. It holds 8 reactions and 6 genes.

- Nicotinamide adenine dinucleotide phosphate - reduced + O2, oxygen + H+, proton + 2,4-Dichlorophenol → H2O, water + Nicotinamide adenine dinucleotide phosphate + 3,5-Dichlorocatechol in the chloroplast. 2,4-dichlorophenol,NADPH:oxygen oxidoreductase(6-hydroxylating), no gene assigned. Evidence and GPR from Uniprot or BRENDA
- H2O, water + trans-4-Carboxymethylenebut-2-en-4-olide → 2-Maleylacetate in the chloroplast. 4-carboxymethylenebut-2-en-4-olide lactonohydrolase, no gene assigned. Evidence and GPR from Uniprot or BRENDA
- O2, oxygen + 3,6-Dichlorocatechol → 2,5-Dichloro-cis,cis-muconate in the chloroplast. rxn03709, encoded by ATN13_1G60500. Imported from aragem model, gpr from Uniprot
- O2, oxygen + 3,6-Dichlorocatechol → 2,5-Dichloro-cis,cis-muconate in the chloroplast. rxn03709, encoded by ATN13_1G65130. Imported from aragem model, gpr from Uniprot
- O2, oxygen + 3,6-Dichlorocatechol → 2,5-Dichloro-cis,cis-muconate in the chloroplast. rxn03709, encoded by ATN13_1G70580. Imported from aragem model, gpr from Uniprot
- O2, oxygen + 3,6-Dichlorocatechol → 2,5-Dichloro-cis,cis-muconate in the chloroplast. rxn03709, encoded by ATN13_3G23570. Imported from aragem model, gpr from Uniprot
- O2, oxygen + 3,6-Dichlorocatechol → 2,5-Dichloro-cis,cis-muconate in the chloroplast. rxn03709, encoded by ATN13_3G41170. Imported from aragem model, gpr from Uniprot
- O2, oxygen + 3,6-Dichlorocatechol → 2,5-Dichloro-cis,cis-muconate in the chloroplast. rxn03709, encoded by ATN13_4G39980. Imported from aragem model, gpr from Uniprot

Genes: ATN13_1G60500, ATN13_1G65130, ATN13_1G70580, ATN13_3G23570, ATN13_3G41170, ATN13_4G39980